Brucella_melitensis_16M_SEED_model (yw595/SEED): Polyamine Metabolism
Organism: Brucella melitensis
4 reactions and 3 genes.

1. L-Arginine carboxy-lyase (rxn00405), EC 4.1.1.19
   L-Arginine + H+ -> CO2 + Agmatine  (cytosol)
   Genes: peg.3193

2. Agmatine amidinohydrolase (rxn00858), EC 3.5.3.11
   H2O + Agmatine <-> Urea + Putrescine  (cytosol)
   Genes: peg.1169

3. L-Ornithine carboxy-lyase (rxn00470), EC 4.1.1.17
   Ornithine + H+ -> CO2 + Putrescine  (cytosol)
   Genes: peg.3193

4. Methylthioadenosine methylthioribohydrolase (rxn01021), EC 3.2.2.9
   H2O + 5-Methylthioadenosine <-> Adenine + 5-Methylthio-D-ribose  (cytosol)
   Genes: peg.2948

Genes: peg.3193, peg.2948, peg.1169